aromatic biogenic amine degradation (bacteria) in an organism or community that the file does not name
Subsystem of GCA_001077535.2 (dienerlab/2026_strain_course), a genome-scale metabolic model of an organism or community that the file does not name. It holds 24 reactions and 4 genes.

- H2O + NADP + 2,5-Dioxopentanoate <-> 2 H+ + NADPH + 2-Oxoglutarate in the cytosol. 2,5-dioxopentanoate:NADP+ 5-oxidoreductase (EC 1.2.1.3), encoded by CP011968_1_2153 or CP011968_1_2867 or CP011968_1_447 or CP011968_1_621. KEGG R00264; MetaNetX MNXR106443.
- H2O + NAD + Acetaldehyde -> 2 H+ + NADH + Acetate in the cytosol. Acetaldehyde:NAD+ oxidoreductase (EC 1.2.1.3), encoded by CP011968_1_2153 or CP011968_1_2867 or CP011968_1_447 or CP011968_1_621. KEGG R00710; MetaNetX MNXR95749.
- 2 H+ + NADH + beta-Alanine <-> H2O + NAD + 3-Aminopropanal in the cytosol. 3-aminopropanal:NAD+ oxidoreductase (EC 1.2.1.3), encoded by CP011968_1_2153 or CP011968_1_2867 or CP011968_1_447 or CP011968_1_621. KEGG R00904; MetaNetX MNXR95748.
- H2O + NAD + D-Glyceraldehyde -> 2 H+ + NADH + Glycerate in the cytosol. D-Glyceraldehyde:NAD+ oxidoreductase (EC 1.2.1.3), encoded by CP011968_1_2153 or CP011968_1_2867 or CP011968_1_447 or CP011968_1_621. KEGG R01752; MetaNetX MNXR100310.
- H2O + NADP + 4-Aminobutanal -> 2 H+ + NADPH + GABA in the cytosol. 4-Aminobutyraldehyde:NAD+ oxidoreductase (EC 1.2.1.3), encoded by CP011968_1_2153 or CP011968_1_2867 or CP011968_1_447 or CP011968_1_621. KEGG R01986; MetaNetX MNXR94991.
- H2O + NAD + 4-Aminobutanal -> 2 H+ + NADH + GABA in the cytosol. 4-aminobutanal:NAD+ 1-oxidoreductase (EC 1.2.1.3), encoded by CP011968_1_2153 or CP011968_1_2867 or CP011968_1_447 or CP011968_1_621. KEGG R02549; MetaNetX MNXR95191.
- H2O + NAD + Indoleacetaldehyde <-> 2 H+ + NADH + Indoleacetate in the cytosol. Indole-3-acetaldehyde:NAD+ oxidoreductase (EC 1.2.1.3), encoded by CP011968_1_2153 or CP011968_1_2867 or CP011968_1_447 or CP011968_1_621. KEGG R02678; MetaNetX MNXR95744.
- H2O + NAD + 4-Hydroxyphenylacetaldehyde <-> 2 H+ + NADH + 4-Hydroxyphenylacetate in the cytosol. 4-Hydroxyphenylacetaldehyde:NAD+ oxidoreductase (EC 1.2.1.5), encoded by CP011968_1_621. MetaNetX MNXR95004.
- H2O + NAD + 2-Propyn-1-al <-> 2 H+ + NADH + Propynoate in the cytosol. 2-Propyn-1-al:NAD+ oxidoreductase (EC 1.2.1.3), encoded by CP011968_1_2153 or CP011968_1_2867 or CP011968_1_447 or CP011968_1_621. KEGG R02940; MetaNetX MNXR107839.
- 2 H2O + NAD + Glucurone -> 3 H+ + NADH + D-Glucarate in the cytosol. D-Glucuronolactone:NAD+ oxidoreductase (EC 1.2.1.3), encoded by CP011968_1_2153 or CP011968_1_2867 or CP011968_1_447 or CP011968_1_621. KEGG R02957; MetaNetX MNXR95753.
- H2O + NAD + 4-Trimethylammoniobutanal <-> 2 H+ + NADH + gamma-butyrobetaine in the cytosol. 4-Trimethylammoniobutanal:NAD+ 1-oxidoreductase (EC 1.2.1.3), encoded by CP011968_1_2153 or CP011968_1_2867 or CP011968_1_447 or CP011968_1_621. KEGG R03283; MetaNetX MNXR108074.
- H2O + NAD + Protocatechuatealdehyde <-> 2 H+ + NADH + Homoprotocatechuate in the cytosol. 3,4-Dihydroxyphenylacetaldehyde:NAD+ oxidoreductase (EC 1.2.1.3), encoded by CP011968_1_2153 or CP011968_1_2867 or CP011968_1_447 or CP011968_1_621. KEGG R03300; MetaNetX MNXR94831.
- H2O + NAD + 3-Oxo-2-methylpropanoate <-> 2 H+ + NADH + Methylmalonate in the cytosol. (S)-Methylmalonate semialdehyde:NAD+ oxidoreductase (EC 1.2.1.3), encoded by CP011968_1_2153 or CP011968_1_2867 or CP011968_1_447 or CP011968_1_621.
- H2O + NAD + Imidazole acetaldehyde <-> 2 H+ + NADH + 4-Imidazoleacetate in the cytosol. Imidazole acetaldehyde:NAD+ oxidoreductase (EC 1.2.1.3), encoded by CP011968_1_2153 or CP011968_1_2867 or CP011968_1_447 or CP011968_1_621. KEGG R04065; MetaNetX MNXR95745.
- H2O + NAD + 3alpha,7alpha-Dihydroxy-5beta-cholestan-26-al <-> 2 H+ + NADH + 3alpha,7alpha-Dihydroxy-5beta-cholestanate in the cytosol. 3alpha,7alpha-Dihydroxy-5beta-cholestan-26-al:NAD+ oxidoreductase (EC 1.2.1.3), encoded by CP011968_1_2153 or CP011968_1_2867 or CP011968_1_447 or CP011968_1_621. KEGG R04506; MetaNetX MNXR108934.
- H2O + NAD + 3,4-Dihydroxymandelaldehyde <-> 2 H+ + NADH + Dihydroxymandelic acid in the cytosol. 3,4-Dihydroxymandelaldehyde:NAD+ oxidoreductase (EC 1.2.1.3), encoded by CP011968_1_2153 or CP011968_1_2867 or CP011968_1_447 or CP011968_1_621. KEGG R04882; MetaNetX MNXR109188.
- H2O + NAD + 3-Methoxy-4-hydroxyphenylglycolaldehyde <-> 2 H+ + NADH + Vanillylmandelic acid in the cytosol. 3-Methoxy-4-hydroxyphenylglycolaldehyde:NAD+ oxidoreductase (EC 1.2.1.3), encoded by CP011968_1_2153 or CP011968_1_2867 or CP011968_1_447 or CP011968_1_621. KEGG R04891; MetaNetX MNXR109196.
- H2O + NAD + 5-Hydroxyindoleacetaldehyde <-> 2 H+ + NADH + 5-Hydroxyindoleacetate in the cytosol. 5-Hydroxyindoleacetaldehyde:NAD+ oxidoreductase (EC 1.2.1.3), encoded by CP011968_1_2153 or CP011968_1_2867 or CP011968_1_447 or CP011968_1_621. KEGG R04903; MetaNetX MNXR109205.
- H2O + NAD + N4-Acetylaminobutanal <-> 2 H+ + NADH + 4-Acetamidobutanoate in the cytosol. N4-Acetylaminobutanal:NAD+ oxidoreductase (EC 1.2.1.3), encoded by CP011968_1_2153 or CP011968_1_2867 or CP011968_1_447 or CP011968_1_621. KEGG R05050; MetaNetX MNXR101805.
- H2O + NAD + 2-Chloroethanal <-> 2 H+ + NADH + Chloroacetic acid in the cytosol. Chloroacetaldehyde:NAD+ oxidoreductase (EC 1.2.1.3), encoded by CP011968_1_2867 or CP011968_1_447 or CP011968_1_621. KEGG R05286; MetaNetX MNXR109457.
- H2O + NAD + Perillaldehyde <-> 2 H+ + NADH + Perillic acid in the cytosol. Aldehyde:NAD+ oxidoreductase (EC 1.2.1.3), encoded by CP011968_1_2153 or CP011968_1_2867 or CP011968_1_447 or CP011968_1_621. KEGG R06366; MetaNetX MNXR110183.
- H2O + NAD + octanal <-> 2 H+ + NADH + octanoate in the cytosol. 1-octanal dehydrogenase (NAD+) (EC 1.2.1.3), encoded by CP011968_1_2153 or CP011968_1_2867 or CP011968_1_447 or CP011968_1_621. MetaNetX MNXR95760.
- H2O + NAD + 1-Octanal <-> 2 H+ + NADH + octanoate in the cytosol. fatty aldehyde dehydrogenase (EC 1.2.1.3), encoded by CP011968_1_2153 or CP011968_1_2867 or CP011968_1_447 or CP011968_1_621.
- H2O + NAD + 3-Butyn-1-al <-> 2 H+ + NADH + 3-Butynoate in the cytosol. 3-Butyn-1-al:NAD+ oxidoreductase (EC 1.2.1.3), encoded by CP011968_1_2153 or CP011968_1_2867 or CP011968_1_447 or CP011968_1_621.

Genes: CP011968_1_2153, CP011968_1_2867, CP011968_1_447, CP011968_1_621